MAGs_co_1366 (ParkinsonLab/ChickenGIT_modeling): palmitate biosynthesis II (type II fatty acid synthase)
Organism: an organism or community that the file does not name
96 reactions and 6 genes.

- ATP + CoA + Butyrate => PPi + H+ + AMP + Butyryl-CoA in the cytosol. Butanoate:CoA ligase (AMP-forming) (EC 6.2.1.3), no gene assigned. KEGG R01176; MetaNetX MNXR106852.
- ATP + CoA + Palmitate => PPi + H+ + AMP + Palmitoyl-CoA in the cytosol. Palmitate:CoA ligase (AMP-forming) (EC 6.2.1.3), no gene assigned. KEGG R01280; MetaNetX MNXR99153.
- ATP + CoA + fa1 => PPi + AMP + fa1coa in the cytosol. FACOAL140(ISO) (EC 6.2.1.3), no gene assigned.
- ATP + CoA + fa4 => PPi + AMP + fa4coa in the cytosol. FACOAL150(anteiso) (EC 6.2.1.3), no gene assigned.
- ATP + CoA + fa3 => PPi + AMP + fa3coa in the cytosol. FACOAL150(ISO) (EC 6.2.1.3), no gene assigned.
- ATP + CoA + fa6 => PPi + AMP + fa6coa in the cytosol. FACOAL160(ISO) (EC 6.2.1.3), no gene assigned.
- ATP + CoA + fa12 => PPi + AMP + fa12coa in the cytosol. FACOAL170(anteiso) (EC 6.2.1.3), no gene assigned.
- ATP + CoA + fa11 => PPi + AMP + fa11coa in the cytosol. FACOAL170(ISO) (EC 6.2.1.3), no gene assigned.
- H+ + NADH + (2E)-Dodecenoyl-[acp] => NAD + Dodecanoyl-ACP in the cytosol. Dodecanoyl-[acyl-carrier protein]:malonyl-CoA C-acyltransferase(decarboxylating, oxoacyl- and enoyl-reducing) (EC 1.3.1.9), encoded by MAGs_co_1366_fna16_6722_5946 or MAGs_co_1366_fna35_3781_4725. KEGG R04724; MetaNetX MNXR109080.
- H+ + Dodecanoyl-ACP + Malonyl-acyl-carrierprotein- => CO2 + 3-oxotetradecanoyl-acp + ACP in the cytosol. dodecanoyl-[acyl-carrier-protein]:malonyl-[acyl-carrier-protein] C-acyltransferase (decarboxylating) (EC 2.3.1.179, 2.3.1.41), encoded by MAGs_co_1366_fna267_298_1083 or MAGs_co_1366_fna34_4678_5937 or MAGs_co_1366_fna35_3781_4725. KEGG R04726; MetaNetX MNXR109082.
- NADP + HMA <=> H+ + NADPH + 3-oxotetradecanoyl-acp in the cytosol. (3R)-3-Hydroxytetradecanoyl-[acyl-carrier-protein]:NADP+ oxidoreductase (EC 1.1.1.100), encoded by MAGs_co_1366_fna35_3781_4725 or MAGs_co_1366_fna35_4748_5482. KEGG R04566; MetaNetX MNXR94944.
- H2O + Dodecanoyl-ACP => H+ + ACP + ddca in the cytosol. Dodecanoyl-[acyl-carrier-protein] hydrolase (EC 3.1.2.21), encoded by MAGs_co_1366_fna10_19012_21099. KEGG R04014; MetaNetX MNXR108591.
- ATP + CoA + ddca => PPi + H+ + AMP + Lauroyl-CoA in the cytosol. acyl-coenzyme A ligase (EC 6.2.1.3), no gene assigned. MetaNetX MNXR120051.
- (R)-3-Hydroxybutanoyl-[acyl-carrier protein] => H2O + But-2-enoyl-[acyl-carrier protein] in the cytosol. (3R)-3-Hydroxybutanoyl-[acyl-carrier-protein] hydro-lyase (EC 4.2.1.59, 4.2.1.58, 4.2.1.60, 4.2.1.61), no gene assigned. KEGG R04428; MetaNetX MNXR94886.
- H+ + NADH + But-2-enoyl-[acyl-carrier protein] => NAD + Butyryl-ACP in the cytosol. Butyryl-[acyl-carrier protein]:malonyl-CoA C-acyltransferase(decarboxylating, oxoacyl- and enoyl-reducing) (EC 1.3.1.9), encoded by MAGs_co_1366_fna16_6722_5946 or MAGs_co_1366_fna35_3781_4725. KEGG R04429; MetaNetX MNXR108883.
- H+ + Butyryl-ACP + Malonyl-acyl-carrierprotein- => CO2 + 3-Oxohexanoyl-[acp] + ACP in the cytosol. butyryl-[acyl-carrier protein]:malonyl-[acyl-carrier-protein] C-acyltransferase (decarboxylating) (EC 2.3.1.179, 2.3.1.41), encoded by MAGs_co_1366_fna267_298_1083 or MAGs_co_1366_fna34_4678_5937 or MAGs_co_1366_fna35_3781_4725. KEGG R04952; MetaNetX MNXR109245.
- NADP + D-3-Hydroxyhexanoyl-[acp] <=> H+ + NADPH + 3-Oxohexanoyl-[acp] in the cytosol. (3R)-3-Hydroxyhexanoyl-[acyl-carrier-protein]:NADP+ oxidoreductase (EC 1.1.1.100), encoded by MAGs_co_1366_fna35_3781_4725 or MAGs_co_1366_fna35_4748_5482. KEGG R04953; MetaNetX MNXR94952.
- (R)-3-Hydroxyacyl-[acyl-carrier protein] <=> H2O + But-2-enoyl-[acyl-carrier protein] in the cytosol. 3-hydroxyacyl-[acyl-carrier-protein] dehydratase (n-C4:0) (EC 4.2.1.59, 4.2.1.58, 4.2.1.60, 4.2.1.61), no gene assigned.
- D-3-Hydroxyhexanoyl-[acp] <=> H2O + (2E)-Hexenoyl-[acp] in the cytosol. (3R)-3-Hydroxybutanoyl-[acyl-carrier-protein] hydro-lyase (EC 2.3.1.85, 2.3.1.86), encoded by MAGs_co_1366_fna35_3781_4725. KEGG R04954; MetaNetX MNXR94887.
- H+ + NADH + (2E)-Hexenoyl-[acp] => NAD + Hexanoyl-ACP in the cytosol. Hexanoyl-[acyl-carrier protein]:malonyl-CoA C-acyltransferase(decarboxylating, oxoacyl- and enoyl-reducing) (EC 1.3.1.9), encoded by MAGs_co_1366_fna16_6722_5946 or MAGs_co_1366_fna35_3781_4725. KEGG R04955; MetaNetX MNXR109246.
- H+ + Hexanoyl-ACP + Malonyl-acyl-carrierprotein- => CO2 + 3-oxooctanoyl-acp + ACP in the cytosol. hexanoyl-[acyl-carrier protein]:malonyl-[acyl-carrier-protein] C-acyltransferase (decarboxylating) (EC 2.3.1.179, 2.3.1.41), encoded by MAGs_co_1366_fna267_298_1083 or MAGs_co_1366_fna34_4678_5937 or MAGs_co_1366_fna35_3781_4725. KEGG R04957; MetaNetX MNXR109248.
- NADP + (R)-3-Hydroxyoctanoyl-[acyl-carrier protein] <=> H+ + NADPH + 3-oxooctanoyl-acp in the cytosol. (3R)-3-Hydroxyoctanoyl-[acyl-carrier-protein]:NADP+ oxidoreductase (EC 1.1.1.100), encoded by MAGs_co_1366_fna35_3781_4725 or MAGs_co_1366_fna35_4748_5482. KEGG R04536; MetaNetX MNXR94953.
- R-3-hydroxypalmitoyl-acyl-carrierprotein- <=> H2O + (2E)-Hexadecenoyl-[acp] in the cytosol. (3R)-3-Hydroxypalmitoyl-[acyl-carrier-protein] hydro-lyase (EC 2.3.1.85, 2.3.1.86), encoded by MAGs_co_1366_fna35_3781_4725. KEGG R04544; MetaNetX MNXR94881.
- H+ + NADH + (2E)-Hexadecenoyl-[acp] => NAD + hexadecanoyl-acp in the cytosol. Hexadecanoyl-[acyl-carrier protein]:malonyl-CoA C-acyltransferase(decarboxylating, oxoacyl- and enoyl-reducing) (EC 1.3.1.9), encoded by MAGs_co_1366_fna16_6722_5946 or MAGs_co_1366_fna35_3781_4725. KEGG R04969; MetaNetX MNXR109258.
- H+ + NADH + (2E)-Hexadecenoyl-[acp] => NAD + Palmitoyl-ACP in the cytosol. trans hexadecenoyl-[acp] reductase (EC 1.3.1.9), encoded by MAGs_co_1366_fna16_6722_5946.
- H+ + Malonyl-acyl-carrierprotein- + Palmitoyl-ACP => CO2 + ACP + 3-Oxooctadecanoyl-[acyl-carrier protein] in the cytosol. 3-oxoacyl-[acyl-carrier-protein] synthase (n-C18:0) (EC 2.3.1.179, 2.3.1.41), encoded by MAGs_co_1366_fna34_4678_5937.
- H+ + NADPH + 3-Oxooctadecanoyl-[acyl-carrier protein] <=> NADP + R-3-Hydroxyoctadecanoyl-acyl-carrierprotein- in the cytosol. 3-oxoacyl-[acyl-carrier-protein] reductase (n-C18:0) (EC 1.1.1.100), encoded by MAGs_co_1366_fna35_4748_5482.
- R-3-Hydroxyoctadecanoyl-acyl-carrierprotein- => H2O + trans-octadec-2-enoyl-[acyl-carrier protein] in the cytosol. 3-hydroxyacyl-[acyl-carrier-protein] dehydratase (n-C18:0) (EC 4.2.1.59, 4.2.1.58, 4.2.1.60, 4.2.1.61), no gene assigned. KEGG R07764; MetaNetX MNXR94883.
- (R)-3-Hydroxyoctanoyl-[acyl-carrier protein] => H2O + (2E)-Octenoyl-[acp] in the cytosol. (3R)-3-Hydroxybutanoyl-[acyl-carrier-protein] hydro-lyase (EC 2.3.1.85, 2.3.1.86), encoded by MAGs_co_1366_fna35_3781_4725. KEGG R04537; MetaNetX MNXR94888.
- H+ + NADH + (2E)-Octenoyl-[acp] => NAD + Octanoyl-ACP in the cytosol. Octanoyl-[acyl-carrier protein]:malonyl-CoA C-acyltransferase(decarboxylating, oxoacyl- and enoyl-reducing) (EC 1.3.1.9), encoded by MAGs_co_1366_fna16_6722_5946 or MAGs_co_1366_fna35_3781_4725. KEGG R04958; MetaNetX MNXR109249.
- H+ + Octanoyl-ACP + Malonyl-acyl-carrierprotein- => CO2 + 3-oxodecanoyl-acp + ACP in the cytosol. Octanoyl-[acyl-carrier protein]:malonyl-[acyl-carrier-protein] C-acyltransferase (decarboxylating) (EC 2.3.1.179, 2.3.1.41), encoded by MAGs_co_1366_fna267_298_1083 or MAGs_co_1366_fna34_4678_5937 or MAGs_co_1366_fna35_3781_4725. KEGG R04960; MetaNetX MNXR109251.
- H+ + NADPH + 3-oxodecanoyl-acp => NADP + (R)-3-Hydroxydecanoyl-[acyl-carrier protein] in the cytosol. (3R)-3-Hydroxydecanoyl-[acyl-carrier-protein]:NADP+ oxidoreductase (EC 1.1.1.100), encoded by MAGs_co_1366_fna35_3781_4725 or MAGs_co_1366_fna35_4748_5482. KEGG R04534; MetaNetX MNXR94941.
- (R)-3-Hydroxydecanoyl-[acyl-carrier protein] <=> H2O + (2E)-Decenoyl-[acp] in the cytosol. (3R)-3-Hydroxybutanoyl-[acyl-carrier-protein] hydro-lyase (EC 2.3.1.85, 2.3.1.86), encoded by MAGs_co_1366_fna35_3781_4725. KEGG R04535; MetaNetX MNXR94876.
- H+ + NADH + (2E)-Decenoyl-[acp] => NAD + Decanoyl-ACP in the cytosol. Decanoyl-[acyl-carrier protein]:malonyl-CoA C-acyltransferase(decarboxylating, oxoacyl- and enoyl-reducing) (EC 1.3.1.9), encoded by MAGs_co_1366_fna16_6722_5946 or MAGs_co_1366_fna35_3781_4725. KEGG R04961; MetaNetX MNXR109252.
- H+ + Decanoyl-ACP + Malonyl-acyl-carrierprotein- => CO2 + 3-oxododecanoyl-acp + ACP in the cytosol. Decanoyl-[acyl-carrier protein]:malonyl-[acyl-carrier-protein] C-acyltransferase (decarboxylating) (EC 2.3.1.179, 2.3.1.41), encoded by MAGs_co_1366_fna267_298_1083 or MAGs_co_1366_fna34_4678_5937 or MAGs_co_1366_fna35_3781_4725. KEGG R04963; MetaNetX MNXR109254.
- NADP + D-3-Hydroxydodecanoyl-[acp] <=> H+ + NADPH + 3-oxododecanoyl-acp in the cytosol. (3R)-3-Hydroxydodecanoyl-[acyl-carrier-protein]:NADP+ oxidoreductase (EC 1.1.1.100), encoded by MAGs_co_1366_fna35_3781_4725 or MAGs_co_1366_fna35_4748_5482. KEGG R04964; MetaNetX MNXR94942.
- H2O + Decanoyl-ACP => H+ + ACP + Decanoate in the cytosol. fatty-acyl-ACP hydrolase (EC 3.1.2.14), no gene assigned. KEGG R08158; MetaNetX MNXR111735.
- ATP + CoA + Decanoate => PPi + H+ + AMP + Decanoyl-CoA in the cytosol. fatty-acid--CoA ligase (decanoate), peroxisomal (EC 6.2.1.3), no gene assigned. MetaNetX MNXR118203.
- H2O + Octanoyl-ACP => H+ + ACP + octanoate in the cytosol. fatty-acyl-ACP hydrolase (EC 3.1.2.14), no gene assigned. KEGG R08157; MetaNetX MNXR111734.
- ATP + CoA + octanoate => PPi + H+ + AMP + Octanoyl-CoA in the cytosol. octanoyl-CoA ligase (EC 6.2.1.3), no gene assigned. MetaNetX MNXR99205.
- HMA <=> H2O + (2E)-Tetradecenoyl-[acp] in the cytosol. (3R)-3-Hydroxypalmitoyl-[acyl-carrier-protein] hydro-lyase (EC 2.3.1.85, 2.3.1.86), encoded by MAGs_co_1366_fna35_3781_4725. KEGG R04568; MetaNetX MNXR94879.
- H+ + NADH + (2E)-Tetradecenoyl-[acp] => NAD + Myristoyl-ACP in the cytosol. Tetradecanoyl-[acyl-carrier protein]:malonyl-CoA C-acyltransferase(decarboxylating, oxoacyl- and enoyl-reducing) (EC 1.3.1.9), encoded by MAGs_co_1366_fna16_6722_5946 or MAGs_co_1366_fna35_3781_4725. KEGG R04966; MetaNetX MNXR109255.
- H+ + Myristoyl-ACP + Malonyl-acyl-carrierprotein- => CO2 + 3-oxohexadecanoyl-acp + ACP in the cytosol. Tetradecanoyl-[acyl-carrier protein]:malonyl-[acyl-carrier-protein] C-acyltransferase (decarboxylating) (EC 2.3.1.179, 2.3.1.41), encoded by MAGs_co_1366_fna267_298_1083 or MAGs_co_1366_fna34_4678_5937 or MAGs_co_1366_fna35_3781_4725. KEGG R04968; MetaNetX MNXR109257.
- NADP + R-3-hydroxypalmitoyl-acyl-carrierprotein- <=> H+ + NADPH + 3-oxohexadecanoyl-acp in the cytosol. (3R)-3-Hydroxypalmitoyl-[acyl-carrier-protein]:NADP+ oxidoreductase (EC 1.1.1.100), encoded by MAGs_co_1366_fna35_3781_4725 or MAGs_co_1366_fna35_4748_5482. KEGG R04543; MetaNetX MNXR94946.
- H2O + Myristoyl-ACP => H+ + ACP + Myristic acid in the cytosol. fatty-acyl-ACP hydrolase (EC 3.1.2.14), no gene assigned. KEGG R08159; MetaNetX MNXR111736.
- ATP + CoA + Myristic acid => PPi + H+ + AMP + Myristoyl-CoA in the cytosol. acyl-coenzyme A ligase (EC 6.2.1.3), no gene assigned.
- NADP + (R)-3-Hydroxybutanoyl-[acyl-carrier protein] <=> H+ + NADPH + Acetoacetyl-ACP in the cytosol. (3R)-3-Hydroxybutanoyl-[acyl-carrier protein]:NADP+ oxidoreductase (EC 1.1.1.100), encoded by MAGs_co_1366_fna35_3781_4725 or MAGs_co_1366_fna35_4748_5482. KEGG R04533; MetaNetX MNXR94951.
- H+ + NADH + trans-2,3-Dehydroacyl-[acyl-carrier protein] => NAD + Acyl-[acyl-carrier protein] in the cytosol. acyl-[acyl-carrier-protein]:NAD+ oxidoreductase (EC 1.3.1.9), encoded by MAGs_co_1366_fna16_6722_5946. KEGG R01403; MetaNetX MNXR106970.
- R-3-hydroxypalmitoyl-acyl-carrierprotein- <=> H2O + 2-Hexadecenoyl-[acyl-carrier protein] in the cytosol. (3R)-3-Hydroxypalmitoyl-[acyl-carrier protein] hydro-lyase (EC 4.2.1.59, 4.2.1.58, 4.2.1.60, 4.2.1.61), no gene assigned.
- H+ + NADH + (2E)-Octadecenoyl-[acp] => NAD + Stearoyl-[acyl-carrier protein] in the cytosol. rxn07579 (EC 1.3.1.9), encoded by MAGs_co_1366_fna16_6722_5946. KEGG R07765; MetaNetX MNXR111353.
- H2O + Stearoyl-[acyl-carrier protein] => H+ + ACP + ocdca in the cytosol. RXN-9548 (EC 3.1.2.14), no gene assigned.
- ATP + CoA + ocdca => PPi + H+ + AMP + strcoa in the cytosol. acyl-coenzyme A ligase (EC 6.2.1.3), no gene assigned. MetaNetX MNXR99164.
- H+ + Malonyl-acyl-carrierprotein- + cis-dec-3-enoyl-[acyl-carrier protein] => CO2 + ACP + 3-oxo-cis-dodec-5-enoyl-[acyl-carrier protein] in the cytosol. 3-oxoacyl-[acyl-carrier-protein] synthase (n-C12:1) (EC 2.3.1.179, 2.3.1.41), encoded by MAGs_co_1366_fna34_4678_5937.
- H+ + NADPH + 3-oxo-cis-dodec-5-enoyl-[acyl-carrier protein] <=> NADP + (R)-3-hydroxy-cis-dodec-5-enoyl-[acyl-carrier protein] in the cytosol. 3-oxoacyl-[acyl-carrier-protein] reductase (n-C12:1) (EC 1.1.1.100), encoded by MAGs_co_1366_fna35_4748_5482.
- (R)-3-hydroxy-cis-dodec-5-enoyl-[acyl-carrier protein] => H2O + trans-3-cis-5-dodecenoyl-[acyl-carrier protein] in the cytosol. 3-hydroxyacyl-[acyl-carrier-protein] dehydratase (n-C12:1) (EC 4.2.1.59, 4.2.1.58, 4.2.1.60, 4.2.1.61), no gene assigned.
- H+ + NADH + trans-3-cis-5-dodecenoyl-[acyl-carrier protein] <=> NAD + cis-dodec-5-enoyl-[acyl-carrier protein] in the cytosol. enoyl-[acyl-carrier-protein] reductase (NADH) (n-C12:1) (EC 1.3.1.9), encoded by MAGs_co_1366_fna16_6722_5946.
- H+ + Malonyl-acyl-carrierprotein- + cis-dodec-5-enoyl-[acyl-carrier protein] => CO2 + ACP + 3-oxo-cis-myristol-7-eoyl-[acyl-carrier protein] in the cytosol. 3-oxoacyl-[acyl-carrier-protein] synthase (n-C14:1) (EC 2.3.1.179, 2.3.1.41), encoded by MAGs_co_1366_fna34_4678_5937.
- H+ + NADPH + 3-oxo-cis-myristol-7-eoyl-[acyl-carrier protein] <=> NADP + (R)-3-hydroxy-cis-myristol-7-eoyl-[acyl-carrier protein] in the cytosol. 3-oxoacyl-[acyl-carrier-protein] reductase (n-C14:1) (EC 1.1.1.100), encoded by MAGs_co_1366_fna35_4748_5482.
- (R)-3-hydroxy-cis-myristol-7-eoyl-[acyl-carrier protein] => H2O + trans-3-cis-7-myristoleoyl-[acyl-carrier protein] in the cytosol. 3-hydroxyacyl-[acyl-carrier-protein] dehydratase (n-C14:1) (EC 4.2.1.59, 4.2.1.58, 4.2.1.60, 4.2.1.61), no gene assigned.
- H+ + NADH + trans-3-cis-7-myristoleoyl-[acyl-carrier protein] <=> NAD + Tetradecenoyl-ACP in the cytosol. enoyl-[acyl-carrier-protein] reductase (NADH) (n-C14:1) (EC 1.3.1.9), encoded by MAGs_co_1366_fna16_6722_5946.
- H+ + Malonyl-acyl-carrierprotein- + Tetradecenoyl-ACP => CO2 + ACP + 3-oxo-cis-palm-9-eoyl-[acyl-carrier protein] in the cytosol. 3-oxoacyl-[acyl-carrier-protein] synthase (n-C16:1) (EC 2.3.1.179, 2.3.1.41), encoded by MAGs_co_1366_fna34_4678_5937.
- H+ + NADPH + 3-oxo-cis-palm-9-eoyl-[acyl-carrier protein] <=> NADP + (R)-3-hydroxy-cis-palm-9-eoyl-[acyl-carrier protein] in the cytosol. 3-oxoacyl-[acyl-carrier-protein] reductase (n-C16:1) (EC 1.1.1.100), encoded by MAGs_co_1366_fna35_4748_5482.
- (R)-3-hydroxy-cis-palm-9-eoyl-[acyl-carrier protein] => H2O + trans-3-cis-9-palmitoleoyl-[acyl-carrier protein] in the cytosol. 3-hydroxyacyl-[acyl-carrier-protein] dehydratase (n-C16:1) (EC 4.2.1.59, 4.2.1.58, 4.2.1.60, 4.2.1.61), no gene assigned.
- H+ + NADH + trans-3-cis-9-palmitoleoyl-[acyl-carrier protein] <=> NAD + Hexadecenoyl-ACP in the cytosol. enoyl-[acyl-carrier-protein] reductase (NADH) (n-C16:1) (EC 1.3.1.9), encoded by MAGs_co_1366_fna16_6722_5946.
- H+ + Malonyl-acyl-carrierprotein- + Hexadecenoyl-ACP => CO2 + ACP + 3-oxo-cis-vacc-11-enoyl-[acyl-carrier protein] in the cytosol. 3-oxoacyl-[acyl-carrier-protein] synthase (n-C18:1) (EC 2.3.1.179, 2.3.1.41), encoded by MAGs_co_1366_fna34_4678_5937.
- H+ + NADPH + 3-oxo-cis-vacc-11-enoyl-[acyl-carrier protein] <=> NADP + (R)-3-hydroxy-cis-vacc-11-enoyl-[acyl-carrier protein] in the cytosol. 3-oxoacyl-[acyl-carrier-protein] reductase (n-C18:1) (EC 1.1.1.100), encoded by MAGs_co_1366_fna35_4748_5482.
- (R)-3-hydroxy-cis-vacc-11-enoyl-[acyl-carrier protein] => H2O + trans-3-cis-11-vacceoyl-[acyl-carrier protein] in the cytosol. 3-hydroxyacyl-[acyl-carrier-protein] dehydratase (n-C18:1) (EC 4.2.1.59, 4.2.1.58, 4.2.1.60, 4.2.1.61), no gene assigned.
- H+ + NADH + trans-3-cis-11-vacceoyl-[acyl-carrier protein] <=> NAD + Octadecenoyl-ACP in the cytosol. enoyl-[acyl-carrier-protein] reductase (NADH) (n-C18:1) (EC 1.3.1.9), encoded by MAGs_co_1366_fna16_6722_5946.
- ATP [cytosol] + CoA [cytosol] + H+ [extracellular space] + Decanoate [extracellular space] => PPi [cytosol] + 2 H+ [cytosol] + AMP [cytosol] + Decanoyl-CoA [cytosol]. fatty-acid-CoA ligase (decanoate transport via vectoral Co-A coupling) (EC 6.2.1.3), no gene assigned.
- ATP [cytosol] + CoA [cytosol] + H+ [extracellular space] + ddca [extracellular space] => PPi [cytosol] + 2 H+ [cytosol] + AMP [cytosol] + Lauroyl-CoA [cytosol]. fatty-acid-CoA ligase (dodecanoate transport via vectoral Co-A coupling) (EC 6.2.1.3), no gene assigned.
- ATP [cytosol] + CoA [cytosol] + H+ [extracellular space] + Myristic acid [extracellular space] => PPi [cytosol] + 2 H+ [cytosol] + AMP [cytosol] + Myristoyl-CoA [cytosol]. fatty-acid-CoA ligase (tetradecanoate transport via vectoral Co-A coupling) (EC 6.2.1.3), no gene assigned.
- ATP [cytosol] + CoA [cytosol] + H+ [extracellular space] + tetradecenoate [extracellular space] => PPi [cytosol] + H+ [cytosol] + AMP [cytosol] + Tetradecenoyl-CoA [cytosol]. fatty-acid-CoA ligase (tetradecenoate transport via vectoral Co-A coupling) (EC 6.2.1.3), no gene assigned.
- ATP [cytosol] + CoA [cytosol] + H+ [extracellular space] + Palmitate [extracellular space] => PPi [cytosol] + 2 H+ [cytosol] + AMP [cytosol] + Palmitoyl-CoA [cytosol]. fatty-acid-CoA ligase (hexadecanoate transport via vectoral Co-A coupling) (EC 6.2.1.3), no gene assigned.
- ATP [cytosol] + CoA [cytosol] + H+ [extracellular space] + hexadecenoate [extracellular space] => PPi [cytosol] + H+ [cytosol] + AMP [cytosol] + Hexadecenoyl-CoA [cytosol]. fatty-acid-CoA ligase (hexadecenoate transport via vectoral Co-A coupling) (EC 6.2.1.3), no gene assigned.
- ATP [cytosol] + CoA [cytosol] + H+ [extracellular space] + ocdca [extracellular space] => PPi [cytosol] + 2 H+ [cytosol] + AMP [cytosol] + strcoa [cytosol]. fatty-acid-CoA ligase (octadecanoate transport via vectoral Co-A coupling) (EC 6.2.1.3), no gene assigned.
- ATP [cytosol] + CoA [cytosol] + H+ [extracellular space] + octadecenoate [extracellular space] => PPi [cytosol] + H+ [cytosol] + AMP [cytosol] + Octadecenoyl-CoA [cytosol]. fatty-acid-CoA ligase (octadecenoate transport via vectoral Co-A coupling) (EC 6.2.1.3), no gene assigned.
- ATP [cytosol] + CoA [cytosol] + H+ [extracellular space] + Hexanoate [extracellular space] => PPi [cytosol] + 2 H+ [cytosol] + AMP [cytosol] + Hexanoyl-CoA [cytosol]. fatty-acid-CoA ligase (hexanoate transport via vectoral Co-A coupling) (EC 6.2.1.3), no gene assigned.
- ATP [cytosol] + CoA [cytosol] + H+ [extracellular space] + octanoate [extracellular space] => PPi [cytosol] + 2 H+ [cytosol] + AMP [cytosol] + Octanoyl-CoA [cytosol]. fatty-acid-CoA ligase (octanoate transport via vectoral Co-A coupling) (EC 6.2.1.3), no gene assigned.
- ATP + CoA + octadecynoate => PPi + AMP + Octadecynoyl-CoA in the cytosol. fatty-acid--CoA ligase (octadecynoate) (EC 6.2.1.3), no gene assigned.
- H2O + Octadecanoyl-ACP => H+ + ACP + ocdca in the cytosol. fatty-acyl-ACP hydrolase (EC 3.1.2.14), no gene assigned.
- ATP + CoA + Fatty acid (Iso-C16:1) <=> PPi + H+ + AMP + Iso-C16:1 CoA in the cytosol. fatty-acid--CoA ligase (Iso-C16:1) (EC 6.2.1.3), no gene assigned.
- ATP + CoA + Fatty acid (Anteiso-C17:1) <=> PPi + H+ + AMP + Anteiso-C17:1 CoA in the cytosol. fatty-acid--CoA ligase (anteiso-C17:1) (EC 6.2.1.3), no gene assigned.
- ATP + CoA + Fatty acid (Iso-C17:1) <=> PPi + H+ + AMP + Iso-C17:1 CoA in the cytosol. fatty-acid--CoA ligase (Iso-C17:1) (EC 6.2.1.3), no gene assigned.
- ATP + CoA + fa1 => PPi + AMP + Iso-C14:0 CoA in the cytosol. fatty-acid--CoA ligase (Iso-C14:0) (EC 6.2.1.3), no gene assigned.
- ATP + CoA + fa4 => PPi + AMP + Anteiso-C15:0 CoA in the cytosol. fatty-acid--CoA ligase (anteiso-C15:0) (EC 6.2.1.3), no gene assigned.
- ATP + CoA + fa3 => PPi + AMP + Iso-C15:0 CoA in the cytosol. fatty-acid--CoA ligase (Iso-C15:0) (EC 6.2.1.3), no gene assigned.
- ATP + CoA + fa6 => PPi + AMP + Iso-C16:0 CoA in the cytosol. fatty-acid--CoA ligase (Iso-C16:0) (EC 6.2.1.3), no gene assigned.
- ATP + CoA + fa11 => PPi + AMP + Iso-C17:0 CoA in the cytosol. fatty-acid--CoA ligase (Iso-C17:0) (EC 6.2.1.3), no gene assigned.
- ATP + CoA + Oleate => PPi + H+ + AMP + cis-octadec-9-enoyl-coa in the cytosol. acyl coa transferase (c18:1(c9)) (EC 6.2.1.3), no gene assigned. MetaNetX MNXR122919.
- 12 H+ + 8 NADPH + 4 Malonyl-acyl-carrierprotein- + Iso-C6:0 ACP => 4 H2O + 8 NADP + 4 CO2 + 4 ACP + Iso-C14:0 ACP in the cytosol. b-ketoacyl synthetase (Iso-C14:0) (EC 2.3.1.179, 2.3.1.41), encoded by MAGs_co_1366_fna34_4678_5937.
- 12 H+ + 8 NADPH + 4 Malonyl-acyl-carrierprotein- + Iso-C7:0 ACP => 4 H2O + 8 NADP + 4 CO2 + 4 ACP + iso-C15:0 ACP in the cytosol. b-ketoacyl synthetase (Iso-C15:0) (EC 2.3.1.179, 2.3.1.41), encoded by MAGs_co_1366_fna34_4678_5937.
- 15 H+ + 10 NADPH + 5 Malonyl-acyl-carrierprotein- + Fatty Acid (n-C5:0 ACP) => 5 H2O + 10 NADP + 5 CO2 + 5 ACP + pentadecanoyl-ACP (n-C15:0ACP) in the cytosol. b-ketoacyl synthetase (C15:0) (EC 2.3.1.179, 2.3.1.41), encoded by MAGs_co_1366_fna34_4678_5937.
- 15 H+ + 10 NADPH + 5 Malonyl-acyl-carrierprotein- + Iso-C6:0 ACP => 5 H2O + 10 NADP + 5 CO2 + 5 ACP + Iso-C16:0 ACP in the cytosol. b-ketoacyl synthetase (Iso-C16:0) (EC 2.3.1.179, 2.3.1.41), encoded by MAGs_co_1366_fna34_4678_5937.
- 18 H+ + 12 NADPH + 6 Malonyl-acyl-carrierprotein- + Fatty Acid (n-C5:0 ACP) => 6 H2O + 12 NADP + 6 CO2 + 6 ACP + heptadecanoyl-ACP (n-C17:0ACP) in the cytosol. b-ketoacyl synthetase (C17:0) (EC 2.3.1.179, 2.3.1.41), encoded by MAGs_co_1366_fna34_4678_5937.
- H+ + Malonyl-acyl-carrierprotein- => CO2 + Acetyl-ACP in the cytosol. MALONYL-ACPDECARBOX-RXN (EC 2.3.1.179, 2.3.1.41), encoded by MAGs_co_1366_fna34_4678_5937.
- H+ + Malonyl-acyl-carrierprotein- + Acetyl-ACP => CO2 + Acetoacetyl-ACP + ACP in the cytosol. Acyl-[acyl-carrier-protein]:malonyl-[acyl-carrier-protein] C-acyltransferase (decarboxylating) (EC 2.3.1.179, 2.3.1.41), encoded by MAGs_co_1366_fna267_298_1083 or MAGs_co_1366_fna34_4678_5937 or MAGs_co_1366_fna35_3781_4725. KEGG R04355; MetaNetX MNXR100912.

Genes: MAGs_co_1366_fna16_6722_5946, MAGs_co_1366_fna35_3781_4725, MAGs_co_1366_fna35_4748_5482, MAGs_co_1366_fna267_298_1083, MAGs_co_1366_fna34_4678_5937, MAGs_co_1366_fna10_19012_21099